Pathway: Metabolic pathways - Salinirubellus salinus (part 2 of 5)
KEGG pathway ssai01100
Organism: Salinirubellus salinus (Prokaryotes > Archaea > Methanobacteriota > Salinirubellus)
The steps and any description are KEGG's general ones. This genome's genes are matched to them by orthology.

Isoleucine biosynthesis, pyruvate => 2-oxobutanoate (module M00535, complete in this genome)
(3) 2-Methylmaleate <=> D-erythro-3-Methylmalate. 2-Methylmaleate + H2O <=> D-erythro-3-Methylmalate (R03898, EC 4.2.1.35). Catalysed by 3-isopropylmalate/(R)-2-methylmalate dehydratase large subunit: leuC, N0B31_20620; 3-isopropylmalate/(R)-2-methylmalate dehydratase small subunit: leuD, N0B31_20525, N0B31_20625.
(4) D-erythro-3-Methylmalate <=> 2-Oxobutanoate. 2-Oxobutanoate + CO2 + NADH + H+ <=> D-erythro-3-Methylmalate + NAD+ (R00994, EC 1.1.1.85). Catalysed by 3-isopropylmalate dehydrogenase: N0B31_08375.

Glycine cleavage system (module M00621, complete in this genome)
(1) Glycine + Lipoylprotein <=> [Protein]-S8-aminomethyldihydrolipoyllysine + CO2 (R03425, EC 1.4.4.2). Catalysed by glycine cleavage system P protein (glycine dehydrogenase) subunit 1: gcvPA (N0B31_09085); glycine cleavage system P protein (glycine dehydrogenase) subunit 2: gcvPB (N0B31_09080).
(2) [Protein]-S8-aminomethyldihydrolipoyllysine + Tetrahydrofolate <=> Dihydrolipoylprotein + 5,10-Methylenetetrahydrofolate + Ammonia (R04125, EC 2.1.2.10). Catalysed by glycine cleavage system T protein (aminomethyltransferase): gcvT (N0B31_09100), N0B31_16335.
(3) Dihydrolipoylprotein <=> Lipoylprotein. Dihydrolipoylprotein + NAD+ <=> Lipoylprotein + NADH + H+ (R03815, EC 1.8.1.4). Catalysed by dihydrolipoyl dehydrogenase: lpdA.
(4) From the substrate of step 2: Glycine + Tetrahydrofolate <=> Ammonia + 5,10-Methylenetetrahydrofolate. Glycine + Tetrahydrofolate + NAD+ <=> 5,10-Methylenetetrahydrofolate + Ammonia + CO2 + NADH + H+ (R01221, EC 1.4.1.27). Catalysed by glycine cleavage system P protein (glycine dehydrogenase) subunit 1: gcvPA; glycine cleavage system P protein (glycine dehydrogenase) subunit 2: gcvPB; dihydrolipoyl dehydrogenase: lpdA; glycine cleavage system T protein (aminomethyltransferase): gcvT, N0B31_16335; glycine cleavage system H protein: gcvH (N0B31_09095).

Leucine biosynthesis, 2-oxoisovalerate => 2-oxoisocaproate (module M00432, complete in this genome)
(1) 3-Methyl-2-oxobutanoic acid + Acetyl-CoA <=> alpha-Isopropylmalate. alpha-Isopropylmalate + CoA <=> Acetyl-CoA + 3-Methyl-2-oxobutanoic acid + H2O (R01213, EC 2.3.3.13). Catalysed by 2-isopropylmalate synthase: N0B31_08415.
(2) alpha-Isopropylmalate => (2R,3S)-3-Isopropylmalate. alpha-Isopropylmalate <=> 2-Isopropylmaleate + H2O (R03968, EC 4.2.1.33). Catalysed by 3-isopropylmalate/(R)-2-methylmalate dehydratase large subunit: leuC, N0B31_20620; 3-isopropylmalate/(R)-2-methylmalate dehydratase small subunit: leuD, N0B31_20525, N0B31_20625. Then: (2R,3S)-3-Isopropylmalate <=> 2-Isopropylmaleate + H2O (R04001, EC 4.2.1.33). Catalysed by 3-isopropylmalate/(R)-2-methylmalate dehydratase large subunit: leuC, N0B31_20620; 3-isopropylmalate/(R)-2-methylmalate dehydratase small subunit: leuD, N0B31_20525, N0B31_20625.
(3) (2R,3S)-3-Isopropylmalate <=> 4-Methyl-2-oxopentanoate. (2R,3S)-3-Isopropylmalate + NAD+ <=> (2S)-2-Isopropyl-3-oxosuccinate + NADH + H+ (R04426, EC 1.1.1.85). Catalysed by 3-isopropylmalate dehydrogenase: N0B31_08375. Then: 4-Methyl-2-oxopentanoate + CO2 <=> (2S)-2-Isopropyl-3-oxosuccinate (R01652). Non-enzymatic.

UDP-GlcNAc biosynthesis, prokaryotes, Fru-6P => UDP-GlcNAc (module M00909, complete in this genome)
(1) D-Fructose 6-phosphate <=> D-Glucosamine 6-phosphate. L-Glutamine + D-Fructose 6-phosphate <=> L-Glutamate + D-Glucosamine 6-phosphate (R00768, EC 2.6.1.16). Catalysed by glutamine---fructose-6-phosphate transaminase (isomerizing): glmS (N0B31_11075).
(2) D-Glucosamine 6-phosphate <=> alpha-D-Glucosamine 1-phosphate. alpha-D-Glucosamine 1-phosphate <=> D-Glucosamine 6-phosphate (R02060, EC 5.4.2.10). Catalysed by phosphoglucosamine mutase: glmM (N0B31_13875).
(3) alpha-D-Glucosamine 1-phosphate <=> N-Acetyl-alpha-D-glucosamine 1-phosphate. Acetyl-CoA + alpha-D-Glucosamine 1-phosphate <=> CoA + N-Acetyl-alpha-D-glucosamine 1-phosphate (R05332, EC 2.3.1.157). Catalysed by UDP-N-acetylglucosamine diphosphorylase / glucose-1-phosphate thymidylyltransferase / UDP-N-acetylgalactosamine diphosphorylase / glucosamine-1-phosphate N-acetyltransferase / galactosamine-1-phosphate N-acetyltransferase: N0B31_07295.
(4) N-Acetyl-alpha-D-glucosamine 1-phosphate <=> UDP-N-acetyl-alpha-D-glucosamine. UTP + N-Acetyl-alpha-D-glucosamine 1-phosphate <=> Diphosphate + UDP-N-acetyl-alpha-D-glucosamine (R00416, EC 2.7.7.23). Catalysed by UDP-N-acetylglucosamine diphosphorylase / glucose-1-phosphate thymidylyltransferase / UDP-N-acetylgalactosamine diphosphorylase / glucosamine-1-phosphate N-acetyltransferase / galactosamine-1-phosphate N-acetyltransferase: N0B31_07295.

C10-C20 isoprenoid biosynthesis, bacteria (module M00364, complete in this genome)
(1) Dimethylallyl diphosphate + Isopentenyl diphosphate <=> Geranyl diphosphate. Dimethylallyl diphosphate + Isopentenyl diphosphate <=> Diphosphate + Geranyl diphosphate (R01658, EC 2.5.1.1). Catalysed by geranylgeranyl diphosphate synthase, type I: N0B31_05995, N0B31_10080, N0B31_12235.
(2) Geranyl diphosphate + Isopentenyl diphosphate <=> trans,trans-Farnesyl diphosphate. Geranyl diphosphate + Isopentenyl diphosphate <=> Diphosphate + trans,trans-Farnesyl diphosphate (R02003, EC 2.5.1.10). Catalysed by geranylgeranyl diphosphate synthase, type I: N0B31_05995, N0B31_10080, N0B31_12235.
(3) trans,trans-Farnesyl diphosphate + Isopentenyl diphosphate <=> Geranylgeranyl diphosphate. trans,trans-Farnesyl diphosphate + Isopentenyl diphosphate <=> Diphosphate + Geranylgeranyl diphosphate (R02061, EC 2.5.1.29). Catalysed by geranylgeranyl diphosphate synthase, type I: N0B31_05995, N0B31_10080, N0B31_12235.

Propanoyl-CoA metabolism, propanoyl-CoA => succinyl-CoA (module M00741, complete in this genome)
(1) Propanoyl-CoA <=> (S)-Methylmalonyl-CoA. ATP + Propanoyl-CoA + HCO3- <=> ADP + Orthophosphate + (S)-Methylmalonyl-CoA (R01859, EC 6.4.1.3). Catalysed by acetyl-CoA/propionyl-CoA/long-chain acyl-CoA carboxylase, biotin carboxylase, biotin carboxyl carrier protein: N0B31_07360; acetyl-CoA/propionyl-CoA carboxylase carboxyl transferase subunit: N0B31_05285, N0B31_07370; acetyl-CoA/propionyl-CoA carboxylase, PccX subunit: N0B31_05290, N0B31_07365.
(2) (S)-Methylmalonyl-CoA <=> (R)-Methylmalonyl-CoA. (R)-Methylmalonyl-CoA <=> (S)-Methylmalonyl-CoA (R02765, EC 5.1.99.1). Catalysed by methylmalonyl-CoA/ethylmalonyl-CoA epimerase: mce (N0B31_04390).
(3) (R)-Methylmalonyl-CoA <=> Succinyl-CoA (R00833, EC 5.4.99.2). Catalysed by methylmalonyl-CoA mutase, N-terminal domain: N0B31_03230, N0B31_04385; methylmalonyl-CoA mutase, C-terminal domain: N0B31_01865.

Pyruvate oxidation, pyruvate => acetyl-CoA (module M00307, complete in this genome)
(1) Pyruvate + Thiamin diphosphate => 2-(alpha-Hydroxyethyl)thiamine diphosphate. Pyruvate + Thiamin diphosphate <=> 2-(alpha-Hydroxyethyl)thiamine diphosphate + CO2 (R00014, EC 1.2.4.1, 2.2.1.6). Catalysed by pyruvate dehydrogenase E1 component subunit alpha: N0B31_09755, N0B31_11745, pdhA (N0B31_15610); pyruvate dehydrogenase E1 component subunit beta: N0B31_15605; acetolactate synthase I/II/III large subunit: ilvB, N0B31_14215; acetolactate synthase I/III small subunit: ilvN.
(2) 2-(alpha-Hydroxyethyl)thiamine diphosphate + Enzyme N6-(lipoyl)lysine <=> [Dihydrolipoyllysine-residue acetyltransferase] S-acetyldihydrolipoyllysine + Thiamin diphosphate (R03270, EC 1.2.4.1). Catalysed by pyruvate dehydrogenase E1 component subunit alpha: N0B31_09755, N0B31_11745, pdhA; pyruvate dehydrogenase E1 component subunit beta: N0B31_15605.
(3) [Dihydrolipoyllysine-residue acetyltransferase] S-acetyldihydrolipoyllysine => Acetyl-CoA + Enzyme N6-(dihydrolipoyl)lysine. Acetyl-CoA + Enzyme N6-(dihydrolipoyl)lysine <=> CoA + [Dihydrolipoyllysine-residue acetyltransferase] S-acetyldihydrolipoyllysine (R02569, EC 2.3.1.12). Catalysed by pyruvate dehydrogenase E2 component (dihydrolipoyllysine-residue acetyltransferase): N0B31_15600.
  Alternative to steps 1-3: Pyruvate <=> Acetyl-CoA. Pyruvate + CoA + NAD+ <=> Acetyl-CoA + CO2 + NADH + H+ (R00209, EC 1.2.1.104). Catalysed by pyruvate dehydrogenase E1 component subunit alpha: N0B31_09755, N0B31_11745, pdhA; pyruvate dehydrogenase E1 component subunit beta: N0B31_15605; dihydrolipoyl dehydrogenase: lpdA; pyruvate dehydrogenase E2 component (dihydrolipoyllysine-residue acetyltransferase): N0B31_15600. Alternatively: 2 Reduced ferredoxin + Acetyl-CoA + CO2 + 2 H+ <=> 2 Oxidized ferredoxin + Pyruvate + CoA (R01196, EC 1.2.7.1, 1.2.7.11). Catalysed by pyruvate ferredoxin oxidoreductase alpha subunit: N0B31_10125, N0B31_14795; pyruvate ferredoxin oxidoreductase beta subunit: N0B31_10130, N0B31_14800; 2-oxoglutarate/2-oxoacid ferredoxin oxidoreductase subunit alpha: N0B31_06615; 2-oxoglutarate/2-oxoacid ferredoxin oxidoreductase subunit beta: N0B31_06610.
(4) Enzyme N6-(dihydrolipoyl)lysine <=> Enzyme N6-(lipoyl)lysine. Reaction R07618 (lpdA), as in step 6 of module M00009.

Arginine biosynthesis, ornithine => arginine (module M00844, complete in this genome)
(1) Carbamoyl phosphate + L-Ornithine <=> L-Citrulline. Carbamoyl phosphate + L-Ornithine <=> Orthophosphate + L-Citrulline (R01398, EC 2.1.3.3). Catalysed by ornithine carbamoyltransferase: argF (N0B31_18425).
(2) L-Citrulline + L-Aspartate <=> N-(L-Arginino)succinate. ATP + L-Citrulline + L-Aspartate <=> AMP + Diphosphate + N-(L-Arginino)succinate (R01954, EC 6.3.4.5). Catalysed by argininosuccinate synthase: N0B31_18465.
(3) N-(L-Arginino)succinate <=> L-Arginine + Fumarate. N-(L-Arginino)succinate <=> Fumarate + L-Arginine (R01086, EC 4.3.2.1). Catalysed by argininosuccinate lyase: argH (N0B31_18460).

Cysteine biosynthesis, serine => cysteine (module M00021, complete in this genome)
(1) L-Serine <=> O-Acetyl-L-serine. L-Serine + Acetyl-CoA <=> O-Acetyl-L-serine + CoA (R00586, EC 2.3.1.30). Catalysed by serine O-acetyltransferase: cysE (N0B31_07355).
(2) O-Acetyl-L-serine + Hydrogen sulfide <=> L-Cysteine. O-Acetyl-L-serine + Hydrogen sulfide <=> L-Cysteine + Acetate (R00897, EC 2.5.1.47). Catalysed by cysteine synthase: N0B31_07010.

UDP-ManNAcA biosynthesis, UDP-GlcNAc => UDP-ManNAcA (module M01014, complete in this genome)
(1) UDP-N-acetyl-alpha-D-glucosamine <=> UDP-N-acetyl-D-mannosamine (R00420, EC 5.1.3.14). Catalysed by UDP-N-acetylglucosamine 2-epimerase (non-hydrolysing): wecB (N0B31_19265), wecB (N0B31_19660).
(2) UDP-N-acetyl-D-mannosamine <=> UDP-N-acetyl-D-mannosaminouronate. UDP-N-acetyl-D-mannosamine + 2 NAD+ + H2O <=> UDP-N-acetyl-D-mannosaminouronate + 2 NADH + 2 H+ (R03317, EC 1.1.1.336). Catalysed by UDP-N-acetyl-D-mannosaminuronic acid dehydrogenase: N0B31_19260.

beta-Oxidation (module M00087, partly present)
(1) Palmitoyl-CoA <=> trans-Hexadec-2-enoyl-CoA. Palmitoyl-CoA + FAD <=> trans-Hexadec-2-enoyl-CoA + FADH2 (R01279, EC 1.3.8.7). Catalysed by acyl-CoA dehydrogenase: N0B31_05130, N0B31_06705, N0B31_15310, N0B31_16105, N0B31_19505, N0B31_20430, N0B31_20660.
(2) trans-Hexadec-2-enoyl-CoA <=> (S)-3-Hydroxyhexadecanoyl-CoA. Reaction R04738. No gene is listed for this step.
(3) (S)-3-Hydroxyhexadecanoyl-CoA <=> 3-Oxopalmitoyl-CoA. Reaction R04737. No gene is listed for this step.
(4) 3-Oxopalmitoyl-CoA <=> Tetradecanoyl-CoA + Acetyl-CoA. Tetradecanoyl-CoA + Acetyl-CoA <=> CoA + 3-Oxopalmitoyl-CoA (R03991, EC 2.3.1.16). Catalysed by acetyl-CoA acyltransferase: N0B31_06590, N0B31_07685.
(5) Tetradecanoyl-CoA <=> trans-Tetradec-2-enoyl-CoA. Tetradecanoyl-CoA + FAD <=> trans-Tetradec-2-enoyl-CoA + FADH2 (R03990, EC 1.3.8.7). Catalysed by acyl-CoA dehydrogenase: N0B31_05130, N0B31_06705, N0B31_15310, N0B31_16105, N0B31_19505, N0B31_20430, N0B31_20660.
(6) trans-Tetradec-2-enoyl-CoA <=> (S)-3-Hydroxytetradecanoyl-CoA. Reaction R04740. No gene is listed for this step.
(7) (S)-3-Hydroxytetradecanoyl-CoA <=> 3-Oxotetradecanoyl-CoA. Reaction R04739. No gene is listed for this step.
(8) 3-Oxotetradecanoyl-CoA <=> Lauroyl-CoA + Acetyl-CoA. Lauroyl-CoA + Acetyl-CoA <=> CoA + 3-Oxotetradecanoyl-CoA (R03858, EC 2.3.1.16). Catalysed by acetyl-CoA acyltransferase: N0B31_06590, N0B31_07685.
(9) Lauroyl-CoA <=> 2-trans-Dodecenoyl-CoA. Lauroyl-CoA + FAD <=> 2-trans-Dodecenoyl-CoA + FADH2 (R03857, EC 1.3.8.7). Catalysed by acyl-CoA dehydrogenase: N0B31_05130, N0B31_06705, N0B31_15310, N0B31_16105, N0B31_19505, N0B31_20430, N0B31_20660.
(10) 2-trans-Dodecenoyl-CoA <=> (S)-3-Hydroxydodecanoyl-CoA. Reaction R04170. No gene is listed for this step.
(11) (S)-3-Hydroxydodecanoyl-CoA <=> 3-Oxododecanoyl-CoA. Reaction R04741. No gene is listed for this step.
(12) 3-Oxododecanoyl-CoA <=> Decanoyl-CoA + Acetyl-CoA. Decanoyl-CoA + Acetyl-CoA <=> CoA + 3-Oxododecanoyl-CoA (R04742, EC 2.3.1.16). Catalysed by acetyl-CoA acyltransferase: N0B31_06590, N0B31_07685.
(13) Decanoyl-CoA <=> trans-Dec-2-enoyl-CoA. Decanoyl-CoA + FAD <=> trans-Dec-2-enoyl-CoA + FADH2 (R04754, EC 1.3.8.7). Catalysed by acyl-CoA dehydrogenase: N0B31_05130, N0B31_06705, N0B31_15310, N0B31_16105, N0B31_19505, N0B31_20430, N0B31_20660.
(14) trans-Dec-2-enoyl-CoA <=> (S)-Hydroxydecanoyl-CoA. Reaction R04744. No gene is listed for this step.
(15) (S)-Hydroxydecanoyl-CoA <=> 3-Oxodecanoyl-CoA. Reaction R04743. No gene is listed for this step.
(16) 3-Oxodecanoyl-CoA <=> Octanoyl-CoA + Acetyl-CoA. Octanoyl-CoA + Acetyl-CoA <=> CoA + 3-Oxodecanoyl-CoA (R03778, EC 2.3.1.16). Catalysed by acetyl-CoA acyltransferase: N0B31_06590, N0B31_07685.
(17) Octanoyl-CoA <=> trans-Oct-2-enoyl-CoA. Octanoyl-CoA + FAD <=> trans-Oct-2-enoyl-CoA + FADH2 (R03777, EC 1.3.8.7). Catalysed by acyl-CoA dehydrogenase: N0B31_05130, N0B31_06705, N0B31_15310, N0B31_16105, N0B31_19505, N0B31_20430, N0B31_20660.
(18) trans-Oct-2-enoyl-CoA <=> (S)-3-Hydroxyoctanoyl-CoA. Reaction R04746. No gene is listed for this step.
(19) (S)-3-Hydroxyoctanoyl-CoA <=> 3-Oxooctanoyl-CoA. Reaction R04745. No gene is listed for this step.
(20) 3-Oxooctanoyl-CoA <=> Hexanoyl-CoA + Acetyl-CoA. Hexanoyl-CoA + Acetyl-CoA <=> CoA + 3-Oxooctanoyl-CoA (R04747, EC 2.3.1.16). Catalysed by acetyl-CoA acyltransferase: N0B31_06590, N0B31_07685.
(21) Hexanoyl-CoA <=> trans-Hex-2-enoyl-CoA. Hexanoyl-CoA + FAD <=> trans-Hex-2-enoyl-CoA + FADH2 (R04751, EC 1.3.8.7). Catalysed by acyl-CoA dehydrogenase: N0B31_05130, N0B31_06705, N0B31_15310, N0B31_16105, N0B31_19505, N0B31_20430, N0B31_20660.
(22) trans-Hex-2-enoyl-CoA <=> (S)-Hydroxyhexanoyl-CoA. Reaction R04749. No gene is listed for this step.
(23) (S)-Hydroxyhexanoyl-CoA <=> 3-Oxohexanoyl-CoA. Reaction R04748. No gene is listed for this step.
(24) 3-Oxohexanoyl-CoA <=> Butanoyl-CoA + Acetyl-CoA. Acetyl-CoA + Butanoyl-CoA <=> CoA + 3-Oxohexanoyl-CoA (R01177, EC 2.3.1.16, 2.3.1.9). Catalysed by acetyl-CoA C-acetyltransferase: N0B31_00985, N0B31_01015, N0B31_05295, N0B31_07740, N0B31_14370, N0B31_14775, N0B31_19365, N0B31_20425; acetyl-CoA acyltransferase: N0B31_06590, N0B31_07685.
(25) Butanoyl-CoA <=> Crotonoyl-CoA. Butanoyl-CoA + FAD <=> FADH2 + Crotonoyl-CoA (R01175, EC 1.3.8.7). Catalysed by acyl-CoA dehydrogenase: N0B31_05130, N0B31_06705, N0B31_15310, N0B31_16105, N0B31_19505, N0B31_20430, N0B31_20660.
(26) Crotonoyl-CoA <=> (S)-3-Hydroxybutanoyl-CoA. (S)-3-Hydroxybutanoyl-CoA <=> Crotonoyl-CoA + H2O (R03026, EC 4.2.1.150, 4.2.1.17). Catalysed by short-chain-enoyl-CoA hydratase: N0B31_03090; enoyl-CoA hydratase / 3-hydroxyacyl-CoA dehydrogenase: N0B31_03355, N0B31_08250, N0B31_10985.
(27) (S)-3-Hydroxybutanoyl-CoA <=> Acetoacetyl-CoA. (S)-3-Hydroxybutanoyl-CoA + NAD+ <=> Acetoacetyl-CoA + NADH + H+ (R01975, EC 1.1.1.35). Catalysed by enoyl-CoA hydratase / 3-hydroxyacyl-CoA dehydrogenase: N0B31_03355, N0B31_08250, N0B31_10985.
(28) Acetoacetyl-CoA <=> Acetyl-CoA. Reaction R00238 (N0B31_00985, N0B31_01015, N0B31_05295, N0B31_07740, N0B31_14370, N0B31_14775, N0B31_19365, N0B31_20425, N0B31_06590, N0B31_07685), as in step 1 of module M00849.

Reductive citrate cycle (Arnon-Buchanan cycle) (module M00173, partly present)
(1) Acetyl-CoA <=> Pyruvate. Reaction R01196 (N0B31_10125, N0B31_14795, N0B31_10130, N0B31_14800, N0B31_06615, N0B31_06610), as in the alternative to steps 1-3 of module M00307.
(2) Pyruvate <=> Phosphoenolpyruvate. ATP + Pyruvate + H2O <=> AMP + Phosphoenolpyruvate + Orthophosphate (R00199, EC 2.7.9.2). Catalysed by pyruvate, water dikinase: ppsA (N0B31_01270).
(3) Phosphoenolpyruvate <=> Oxaloacetate. Orthophosphate + Oxaloacetate <=> H2O + Phosphoenolpyruvate + CO2 (R00345, EC 4.1.1.31). Catalysed by phosphoenolpyruvate carboxylase: ppcA (N0B31_14140).
(4) Oxaloacetate <=> (S)-Malate. Reaction R00342 (mdh), as in step 10 of module M00009.
(5) (S)-Malate <=> Fumarate. Reaction R01082 (N0B31_03405), as in step 9 of module M00009.
(6) Fumarate <=> Succinate. Reaction R02164 (N0B31_07305, N0B31_09710, N0B31_07310, sdhC, N0B31_07315), as in step 8 of module M00009.
(7) Succinate <=> Succinyl-CoA. Reaction R00405 (sucD, sucC), as in step 7 of module M00009.
(8) Succinyl-CoA <=> 2-Oxoglutarate. Reaction R01197 (N0B31_06615, N0B31_06610), as in the alternative to steps 4-5 of module M00009.
(9) 2-Oxoglutarate <=> Isocitrate. Reaction R00267 (icd), as in step 3 of module M00009.
(10) Isocitrate <=> cis-Aconitate. Reaction R01900 (acnA, N0B31_17450), as in step 2 of module M00009.
(11) cis-Aconitate <=> Citrate. Reaction R01325 (acnA, N0B31_17450), as in step 2 of module M00009.
(12) Citrate <=> (3S)-Citryl-CoA. Reaction R01322. No gene is listed for this step.
(13) (3S)-Citryl-CoA <=> Oxaloacetate + Acetyl-CoA. Reaction R00354. No gene is listed for this step.

Glycolysis (Embden-Meyerhof pathway), glucose => pyruvate (module M00001, partly present)
(1) alpha-D-Glucose <=> alpha-D-Glucose 6-phosphate. ATP + alpha-D-Glucose <=> ADP + alpha-D-Glucose 6-phosphate (R01786, EC 2.7.1.2). Catalysed by glucokinase: N0B31_03410.
(2) alpha-D-Glucose 6-phosphate <=> D-Fructose 6-phosphate (R13199, EC 5.3.1.9). Catalysed by glucose-6-phosphate isomerase: N0B31_12475.
(3) D-Fructose 6-phosphate <=> D-Fructose 1,6-bisphosphate. Reaction R00756 or R05805. No gene is listed for this step.
(4) D-Fructose 1,6-bisphosphate <=> Glycerone phosphate + D-Glyceraldehyde 3-phosphate (R01068, EC 4.1.2.13). Catalysed by fructose-bisphosphate aldolase, class I: N0B31_03645; fructose-bisphosphate aldolase / 2-amino-3,7-dideoxy-D-threo-hept-6-ulosonate synthase: N0B31_02060.
(5) Glycerone phosphate <=> D-Glyceraldehyde 3-phosphate. Reaction R01015 (tpiA), as in step 1 of module M00002.
(6) D-Glyceraldehyde 3-phosphate <=> 3-Phospho-D-glyceroyl phosphate. Reaction R01061 (N0B31_18960), as in step 2 of module M00002. Alternatively: Reaction R01063 (N0B31_18960), as in step 2 of module M00002.
(7) 3-Phospho-D-glyceroyl phosphate <=> 3-Phospho-D-glycerate. Reaction R01512 (N0B31_07210), as in step 3 of module M00002.
(8) 3-Phospho-D-glycerate <=> 2-Phospho-D-glycerate. Reaction R01518 (gpmI), as in step 4 of module M00002.
(9) 2-Phospho-D-glycerate <=> Phosphoenolpyruvate. Reaction R00658 (eno), as in step 5 of module M00002.
(10) Phosphoenolpyruvate <=> Pyruvate. Reaction R00200 (pyk), as in step 6 of module M00002.

Histidine biosynthesis, PRPP => histidine (module M00026, partly present)
(1) 5-Phospho-alpha-D-ribose 1-diphosphate <=> 1-(5-Phospho-D-ribosyl)-ATP. 1-(5-Phospho-D-ribosyl)-ATP + Diphosphate <=> ATP + 5-Phospho-alpha-D-ribose 1-diphosphate (R01071, EC 2.4.2.17). Catalysed by ATP phosphoribosyltransferase: hisG (N0B31_13410).
(2) 1-(5-Phospho-D-ribosyl)-ATP <=> Phosphoribosyl-AMP. 1-(5-Phospho-D-ribosyl)-ATP + H2O <=> Phosphoribosyl-AMP + Diphosphate (R04035, EC 3.6.1.31). Catalysed by phosphoribosyl-ATP pyrophosphohydrolase: hisE (N0B31_17335).
(3) Phosphoribosyl-AMP <=> 5-(5-Phospho-D-ribosylaminoformimino)-1-(5-phosphoribosyl)-imidazole-4-carboxamide. Phosphoribosyl-AMP + H2O <=> 5-(5-Phospho-D-ribosylaminoformimino)-1-(5-phosphoribosyl)-imidazole-4-carboxamide (R04037, EC 3.5.4.19). Catalysed by phosphoribosyl-AMP cyclohydrolase: hisI (N0B31_18050).
(4) 5-(5-Phospho-D-ribosylaminoformimino)-1-(5-phosphoribosyl)-imidazole-4-carboxamide <=> N-(5'-Phospho-D-1'-ribulosylformimino)-5-amino-1-(5''-phospho-D-ribosyl)-4-imidazolecarboxamide (R04640, EC 5.3.1.16). Catalysed by phosphoribosylformimino-5-aminoimidazole carboxamide ribotide isomerase: hisA (N0B31_18095).
(5) N-(5'-Phospho-D-1'-ribulosylformimino)-5-amino-1-(5''-phospho-D-ribosyl)-4-imidazolecarboxamide <=> D-erythro-1-(Imidazol-4-yl)glycerol 3-phosphate. N-(5'-Phospho-D-1'-ribulosylformimino)-5-amino-1-(5''-phospho-D-ribosyl)-4-imidazolecarboxamide + L-Glutamine <=> D-erythro-1-(Imidazol-4-yl)glycerol 3-phosphate + 1-(5'-Phosphoribosyl)-5-amino-4-imidazolecarboxamide + L-Glutamate (R04558, EC 4.3.2.10). Catalysed by imidazole glycerol-phosphate synthase subunit HisF: hisF (N0B31_04605); imidazole glycerol-phosphate synthase subunit HisH: hisH (N0B31_10505).
(6) D-erythro-1-(Imidazol-4-yl)glycerol 3-phosphate <=> 3-(Imidazol-4-yl)-2-oxopropyl phosphate. D-erythro-1-(Imidazol-4-yl)glycerol 3-phosphate <=> 3-(Imidazol-4-yl)-2-oxopropyl phosphate + H2O (R03457, EC 4.2.1.19). Catalysed by imidazoleglycerol-phosphate dehydratase: hisB (N0B31_18105).
(7) 3-(Imidazol-4-yl)-2-oxopropyl phosphate <=> L-Histidinol phosphate. L-Histidinol phosphate + 2-Oxoglutarate <=> 3-(Imidazol-4-yl)-2-oxopropyl phosphate + L-Glutamate (R03243, EC 2.6.1.9). Catalysed by histidinol-phosphate aminotransferase: hisC (N0B31_05520).
(8) L-Histidinol phosphate <=> L-Histidinol. Reaction R03013. No gene is listed for this step.
(9) L-Histidinol <=> L-Histidinal. L-Histidinol + NAD+ <=> L-Histidinal + NADH + H+ (R03012, EC 1.1.1.23). Catalysed by histidinol dehydrogenase: hisD (N0B31_08050).
(10) L-Histidinal <=> L-Histidine. L-Histidinal + H2O + NAD+ <=> L-Histidine + NADH + H+ (R01163, EC 1.1.1.23). Catalysed by histidinol dehydrogenase: hisD.

Lysine biosynthesis, succinyl-DAP pathway, aspartate => lysine (module M00016, partly present)
(1) L-Aspartate <=> 4-Phospho-L-aspartate. Reaction R00480 (N0B31_15450), as in step 1 of module M00018.
(2) 4-Phospho-L-aspartate <=> L-Aspartate 4-semialdehyde. Reaction R02291 (asd), as in step 2 of module M00018.
(3) L-Aspartate 4-semialdehyde <=> (2S,4S)-4-Hydroxy-2,3,4,5-tetrahydrodipicolinate. L-Aspartate 4-semialdehyde + Pyruvate <=> (2S,4S)-4-Hydroxy-2,3,4,5-tetrahydrodipicolinate + H2O (R10147, EC 4.3.3.7). Catalysed by 4-hydroxy-tetrahydrodipicolinate synthase: dapA (N0B31_01920).
(4) (2S,4S)-4-Hydroxy-2,3,4,5-tetrahydrodipicolinate <=> 2,3,4,5-Tetrahydrodipicolinate. 2,3,4,5-Tetrahydrodipicolinate + NAD+ + H2O <=> (2S,4S)-4-Hydroxy-2,3,4,5-tetrahydrodipicolinate + NADH + H+ (R04198, EC 1.17.1.8). Catalysed by 4-hydroxy-tetrahydrodipicolinate reductase: dapB (N0B31_01915). Alternatively: 2,3,4,5-Tetrahydrodipicolinate + NADP+ + H2O <=> (2S,4S)-4-Hydroxy-2,3,4,5-tetrahydrodipicolinate + NADPH + H+ (R04199, EC 1.17.1.8). Catalysed by 4-hydroxy-tetrahydrodipicolinate reductase: dapB.
(5) 2,3,4,5-Tetrahydrodipicolinate <=> N-Succinyl-2-L-amino-6-oxoheptanedioate. Succinyl-CoA + 2,3,4,5-Tetrahydrodipicolinate + H2O <=> CoA + N-Succinyl-2-L-amino-6-oxoheptanedioate (R04365, EC 2.3.1.117). Catalysed by 2,3,4,5-tetrahydropyridine-2,6-dicarboxylate N-succinyltransferase: N0B31_01910.
(6) N-Succinyl-2-L-amino-6-oxoheptanedioate <=> N-Succinyl-LL-2,6-diaminoheptanedioate. Reaction R04475. No gene is listed for this step.
(7) N-Succinyl-LL-2,6-diaminoheptanedioate <=> LL-2,6-Diaminoheptanedioate. N-Succinyl-LL-2,6-diaminoheptanedioate + H2O <=> Succinate + LL-2,6-Diaminoheptanedioate (R02734, EC 3.5.1.18). Catalysed by succinyl-diaminopimelate desuccinylase: N0B31_01895, N0B31_21170.
(8) LL-2,6-Diaminoheptanedioate <=> meso-2,6-Diaminoheptanedioate (R02735, EC 5.1.1.7). Catalysed by diaminopimelate epimerase: dapF (N0B31_01900).
(9) meso-2,6-Diaminoheptanedioate <=> L-Lysine. meso-2,6-Diaminoheptanedioate <=> L-Lysine + CO2 (R00451, EC 4.1.1.20). Catalysed by diaminopimelate decarboxylase: lysA (N0B31_01905).

Reductive pentose phosphate cycle (Calvin cycle) (module M00165, partly present)
(1) CO2 + D-Ribulose 1,5-bisphosphate <=> 3-Phospho-D-glycerate. D-Ribulose 1,5-bisphosphate + CO2 + H2O <=> 2 3-Phospho-D-glycerate (R00024, EC 4.1.1.39). Catalysed by ribulose-bisphosphate carboxylase large chain: rbcL.
(2) 3-Phospho-D-glycerate <=> 3-Phospho-D-glyceroyl phosphate. Reaction R01512 (N0B31_07210), as in step 3 of module M00002.
(3) 3-Phospho-D-glyceroyl phosphate <=> D-Glyceraldehyde 3-phosphate. Reaction R01061 (N0B31_18960), as in step 2 of module M00002. Alternatively: Reaction R01063 (N0B31_18960), as in step 2 of module M00002.
(4) D-Glyceraldehyde 3-phosphate <=> Glycerone phosphate. Reaction R01015 (tpiA), as in step 1 of module M00002.
(5) D-Glyceraldehyde 3-phosphate + Glycerone phosphate <=> D-Fructose 1,6-bisphosphate. Reaction R01068 (N0B31_03645, N0B31_02060), as in step 4 of module M00001.
(6) D-Fructose 1,6-bisphosphate <=> D-Fructose 6-phosphate. D-Fructose 1,6-bisphosphate + H2O <=> D-Fructose 6-phosphate + Orthophosphate (R00762, EC 3.1.3.11). Catalysed by fructose-1,6-bisphosphatase I: N0B31_03650.
(7) D-Fructose 6-phosphate + D-Glyceraldehyde 3-phosphate <=> D-Erythrose 4-phosphate + D-Xylulose 5-phosphate. Reaction R01067. No gene is listed for this step.
(8) D-Erythrose 4-phosphate + Glycerone phosphate <=> Sedoheptulose 1,7-bisphosphate. Sedoheptulose 1,7-bisphosphate <=> Glycerone phosphate + D-Erythrose 4-phosphate (R01829, EC 4.1.2.13). Catalysed by fructose-bisphosphate aldolase, class I: N0B31_03645.
(9) From the product of step 7: D-Erythrose 4-phosphate + D-Fructose 6-phosphate <=> Sedoheptulose 7-phosphate + D-Glyceraldehyde 3-phosphate. Reaction R08575. No gene is listed for this step.
(10) From the product of step 8: Sedoheptulose 1,7-bisphosphate <=> Sedoheptulose 7-phosphate. Reaction R01845. No gene is listed for this step.
(11) Sedoheptulose 7-phosphate + D-Glyceraldehyde 3-phosphate <=> D-Ribose 5-phosphate + D-Xylulose 5-phosphate. Reaction R01641. No gene is listed for this step.
(12) D-Ribose 5-phosphate <=> D-Ribulose 5-phosphate (R01056, EC 5.3.1.6). Catalysed by ribose 5-phosphate isomerase A: rpiA (N0B31_13870).
(13) From the product of step 11: D-Xylulose 5-phosphate <=> D-Ribulose 5-phosphate. Reaction R01529. No gene is listed for this step.
(14) D-Ribulose 5-phosphate <=> D-Ribulose 1,5-bisphosphate. Reaction R01523. No gene is listed for this step.

Deoxyribonucleotide biosynthesis, ADP/GDP/CDP/UDP => dATP/dGTP/dCTP/dUTP (module M00053, partly present)
(1) ADP <=> dADP. dADP + Thioredoxin disulfide + H2O <=> Thioredoxin + ADP (R02017, EC 1.17.4.1). Catalysed by ribonucleoside-diphosphate reductase alpha chain: N0B31_12335, N0B31_14365.
(2) dADP <=> dATP. ATP + dADP <=> ADP + dATP (R01137, EC 2.7.4.6). Catalysed by nucleoside-diphosphate kinase: ndk.
(3) New starting compound: GDP <=> dGDP. dGDP + Thioredoxin disulfide + H2O <=> GDP + Thioredoxin (R02019, EC 1.17.4.1). Catalysed by ribonucleoside-diphosphate reductase alpha chain: N0B31_12335, N0B31_14365.
(4) dGDP <=> dGTP. ATP + dGDP <=> ADP + dGTP (R01857, EC 2.7.4.6). Catalysed by nucleoside-diphosphate kinase: ndk.
(5) New starting compound: CDP <=> dCDP. dCDP + Thioredoxin disulfide + H2O <=> Thioredoxin + CDP (R02024, EC 1.17.4.1). Catalysed by ribonucleoside-diphosphate reductase alpha chain: N0B31_12335, N0B31_14365.
(6) dCDP <=> dCTP. ATP + dCDP <=> ADP + dCTP (R02326, EC 2.7.4.6). Catalysed by nucleoside-diphosphate kinase: ndk.
(7) New starting compound: UDP <=> dUDP. dUDP + Thioredoxin disulfide + H2O <=> Thioredoxin + UDP (R02018, EC 1.17.4.1). Catalysed by ribonucleoside-diphosphate reductase alpha chain: N0B31_12335, N0B31_14365.
(8) dUDP <=> dUTP. ATP + dUDP <=> ADP + dUTP (R02331, EC 2.7.4.6). Catalysed by nucleoside-diphosphate kinase: ndk.

Methionine biosynthesis, aspartate => homoserine => methionine (module M00017, partly present)
(1) L-Aspartate <=> 4-Phospho-L-aspartate. Reaction R00480 (N0B31_15450), as in step 1 of module M00018.
(2) 4-Phospho-L-aspartate <=> L-Aspartate 4-semialdehyde. Reaction R02291 (asd), as in step 2 of module M00018.
(3) L-Aspartate 4-semialdehyde <=> L-Homoserine. Reaction R01773 (N0B31_13895), as in step 3 of module M00018. Alternatively: Reaction R01775 (N0B31_13895), as in step 3 of module M00018.
(4) L-Homoserine <=> O-Succinyl-L-homoserine. Succinyl-CoA + L-Homoserine <=> CoA + O-Succinyl-L-homoserine (R01777, EC 2.3.1.46). Catalysed by homoserine O-acetyltransferase/O-succinyltransferase: metX (N0B31_18540).
(5) O-Succinyl-L-homoserine <=> L-Cystathionine. Reaction R03260. No gene is listed for this step.
(6) From the product of step 3: L-Homoserine <=> O-Phospho-L-homoserine. Reaction R01771 (N0B31_00960), as in step 4 of module M00018.
(7) O-Phospho-L-homoserine <=> L-Cystathionine. Reaction R13363. No gene is listed for this step.
(8) L-Cystathionine <=> L-Homocysteine. Reaction R01286. No gene is listed for this step.
(9) L-Homocysteine <=> L-Methionine. 5-Methyltetrahydropteroyltri-L-glutamate + L-Homocysteine <=> Tetrahydropteroyltri-L-glutamate + L-Methionine (R04405, EC 2.1.1.14). Catalysed by 5-methyltetrahydropteroyltriglutamate--homocysteine methyltransferase: N0B31_05820, N0B31_05825.

Heme biosynthesis, plants and bacteria, glutamate => heme (module M00121, partly present)
(1) L-Glutamate <=> L-Glutamyl-tRNA(Glu). tRNA(Glu) + L-Glutamate + ATP <=> L-Glutamyl-tRNA(Glu) + Diphosphate + AMP (R05578, EC 6.1.1.17). Catalysed by glutamyl-tRNA synthetase: N0B31_06015.
(2) L-Glutamyl-tRNA(Glu) <=> (S)-4-Amino-5-oxopentanoate. L-Glutamyl-tRNA(Glu) + NADPH + H+ <=> (S)-4-Amino-5-oxopentanoate + tRNA(Glu) + NADP+ (R04109, EC 1.2.1.70). Catalysed by glutamyl-tRNA reductase: hemA (N0B31_12300).
(3) (S)-4-Amino-5-oxopentanoate <=> 5-Aminolevulinate. 5-Aminolevulinate <=> (S)-4-Amino-5-oxopentanoate (R02272, EC 5.4.3.8). Catalysed by glutamate-1-semialdehyde 2,1-aminomutase: N0B31_18705.
(4) 5-Aminolevulinate <=> Porphobilinogen. 2 5-Aminolevulinate <=> Porphobilinogen + 2 H2O (R00036, EC 4.2.1.24). Catalysed by porphobilinogen synthase: hemB (N0B31_18740).
(5) Porphobilinogen <=> Hydroxymethylbilane. 4 Porphobilinogen + H2O <=> Hydroxymethylbilane + 4 Ammonia (R00084, EC 2.5.1.61). Catalysed by hydroxymethylbilane synthase: hemC (N0B31_18220).
(6) Hydroxymethylbilane <=> Uroporphyrinogen III. Hydroxymethylbilane <=> Uroporphyrinogen III + H2O (R03165, EC 4.2.1.75). Catalysed by uroporphyrinogen-III synthase: N0B31_18230.
(7) Uroporphyrinogen III <=> Coproporphyrinogen III. Reaction R03197. No gene is listed for this step.
(8) Coproporphyrinogen III <=> Protoporphyrinogen IX. Reaction R03220 or R06895. No gene is listed for this step.
(9) Protoporphyrinogen IX <=> Protoporphyrin. Protoporphyrinogen IX + 3 Quinone <=> Protoporphyrin + 3 Hydroquinone (R09489, EC 1.3.5.3). Catalysed by menaquinone-dependent protoporphyrinogen oxidase: N0B31_10040, N0B31_19545.
(10) Protoporphyrin <=> Heme. Reaction R00310. No gene is listed for this step.

Siroheme biosynthesis, glutamyl-tRNA => siroheme (module M00846, partly present)
(1) L-Glutamyl-tRNA(Glu) <=> (S)-4-Amino-5-oxopentanoate. Reaction R04109 (hemA), as in step 2 of module M00121.
(2) (S)-4-Amino-5-oxopentanoate <=> 5-Aminolevulinate. Reaction R02272 (N0B31_18705), as in step 3 of module M00121.
(3) 5-Aminolevulinate <=> Porphobilinogen. Reaction R00036 (hemB), as in step 4 of module M00121.
(4) Porphobilinogen <=> Hydroxymethylbilane. Reaction R00084 (hemC), as in step 5 of module M00121.
(5) Hydroxymethylbilane <=> Uroporphyrinogen III. Reaction R03165 (N0B31_18230), as in step 6 of module M00121.
(6) Uroporphyrinogen III <=> Precorrin 2. 2 S-Adenosyl-L-methionine + Uroporphyrinogen III <=> 2 S-Adenosyl-L-homocysteine + Precorrin 2 (R03194, EC 2.1.1.107). Catalysed by uroporphyrin-III C-methyltransferase: cobA (N0B31_18225).
(7) Precorrin 2 <=> Sirohydrochlorin. Precorrin 2 + NAD+ <=> Sirohydrochlorin + NADH + H+ (R03947, EC 1.3.1.76). Catalysed by precorrin-2 dehydrogenase: N0B31_12295.
(8) Sirohydrochlorin <=> Siroheme. Reaction R02864. No gene is listed for this step.

Menaquinone biosynthesis, chorismate (+ polyprenyl-PP) => menaquinol (module M00116, partly present)
(1) Chorismate <=> Isochorismate (R01717, EC 5.4.4.2). Catalysed by menaquinone-specific isochorismate synthase: N0B31_04015.
(2) Isochorismate <=> 2-Succinyl-5-enolpyruvyl-6-hydroxy-3-cyclohexene-1-carboxylate. Isochorismate + 2-Oxoglutarate <=> 2-Succinyl-5-enolpyruvyl-6-hydroxy-3-cyclohexene-1-carboxylate + CO2 (R08165, EC 2.2.1.9). Catalysed by 2-succinyl-5-enolpyruvyl-6-hydroxy-3-cyclohexene-1-carboxylate synthase: menD (N0B31_04020).
